Path2Models BMID000000141180: Amino sugar and nucleotide sugar metabolism
Organism: Spirochaeta coccoides (strain ATCC BAA-1237 / DSM 17374 / SPN1)
22 reactions and 20 genes.
The model assigns no subsystems; reactions are grouped by the KEGG pathway of their KEGG reaction, so a group may be only a fragment of its pathway. Arrows are two-way because the pipeline did not curate directions.

1. UDP-glucose 4-epimerase (MNXR55998_i), EC 5.1.3.2
   UDP-D-glucose(2-) <-> UDP-alpha-D-galactose  (intracellular)
   Genes: Spico_0957
   KEGG R00291

2. ATP:D-galactose 1-phosphotransferase (MNXR32659_i), EC 2.7.1.6
   H(+) + alpha-D-galactose 1-phosphate(2-) + ADP <-> ATP + D-galactopyranose  (intracellular)
   Genes: Spico_0431 or Spico_1232
   KEGG R01092

3. N-Acetyl-D-glucosamine-6-phosphate amidohydrolase (MNXR542_i), EC 3.5.1.25
   H2O + N-acetyl-D-glucosamine 6-phosphate <-> acetate + 2-ammonio-2-deoxy-D-glucopyranose 6-phosphate(1-)  (intracellular)
   Genes: Spico_1850
   KEGG R02059

4. D-glucosamine-6-phosphate aminohydrolase (ketol isomerizing) (MNXR37125_i), EC 3.5.99.6
   H2O + 2-ammonio-2-deoxy-D-glucopyranose 6-phosphate(1-) <-> NH4(+) + beta-D-fructofuranose 6-phosphate(2-)  (intracellular)
   Genes: Spico_0284 or Spico_0486
   KEGG R00765

5. alpha-D-Glucose 6-phosphate ketol-isomerase (MNXR35757_i), EC 5.3.1.9
   beta-D-fructofuranose 6-phosphate(2-) <-> alpha-D-glucose 6-phosphate(2-)  (intracellular)
   Genes: Spico_0010 or Spico_1786
   KEGG R02740

6. alpha-D-Glucose 1-phosphate 1,6-phosphomutase (MNXR34277_i), EC 5.4.2.10, 5.4.2.2, 5.4.2.5, 5.4.2.6, 5.4.2.8
   alpha-D-glucose 6-phosphate(2-) <-> alpha-D-glucose 1-phosphate(2-)  (intracellular)
   Genes: Spico_1017
   KEGG R00959

7. ATP:alpha-D-glucose-1-phosphate adenylyltransferase (MNXR33815_i), EC 2.7.7.27
   H(+) + ATP + alpha-D-glucose 1-phosphate(2-) <-> diphosphate(3-) + ADP-D-glucose  (intracellular)
   Genes: Spico_0936
   KEGG R00948

8. ATP:alpha-D-glucose 6-phosphotransferase (MNXR14890_i), EC 2.7.1.1, 2.7.1.2
   H(+) + alpha-D-glucose 6-phosphate(2-) + ADP <-> ATP + alpha-D-glucose  (intracellular)
   Genes: Spico_0094 or Spico_1622 or Spico_1061
   KEGG R01786

9. Polyphosphate:D-glucose 6-phosphotransferase (MNXR14977_i), EC 2.7.1.63
   an oligophosphate + alpha-D-glucose <-> an oligophosphate + alpha-D-glucose 6-phosphate(2-)  (intracellular)
   Genes: Spico_0094 or Spico_1061 or Spico_1622
   KEGG R02189

10. ATP:D-fructose 6-phosphotransferase (MNXR35952_i), EC 2.7.1.1, 2.7.1.4
   H(+) + ADP + beta-D-fructofuranose 6-phosphate(2-) <-> beta-D-fructofuranose + ATP  (intracellular)
   Genes: Spico_1061 or Spico_0946
   KEGG R00760, R00867

11. D-mannose-6-phosphate aldose-ketose-isomerase (MNXR35641_i), EC 5.3.1.8
   beta-D-fructofuranose 6-phosphate(2-) <-> D-mannopyranose 6-phosphate(2-)  (intracellular)
   Genes: Spico_0280
   KEGG R00772, R01819

12. ATP:D-mannose 6-phosphotransferase (MNXR2949_i), EC 2.7.1.1, 2.7.1.7
   H(+) + D-mannopyranose 6-phosphate(2-) + ADP <-> D-mannopyranose + ATP  (intracellular)
   Genes: Spico_1061
   KEGG R01326

13. Protein-N(pai)-phosphohistidine:sugar N(pai)-phosphotransferase (MNXR15097_i), EC 2.7.1.69
   2 H(+) + D-mannopyranose 6-phosphate(2-) + Protein histidine <-> D-mannopyranose + Protein N(pi)-phospho-L-histidine  (intracellular)
   Genes: Spico_1061
   KEGG R02630

14. L-glutamine:D-fructose-6-phosphate isomerase (deaminating) (MNXR37162_i), EC 2.6.1.16
   L-glutamine zwitterion + beta-D-fructofuranose 6-phosphate(2-) <-> 2-ammonio-2-deoxy-D-glucopyranose 6-phosphate(1-) + L-glutamate  (intracellular)
   Genes: Spico_0284 or Spico_0486
   KEGG R00768

15. ATP:D-glucosamine 6-phosphotransferase (MNXR2948_i), EC 2.7.1.1, 2.7.1.59, 2.7.1.8
   H(+) + 2-ammonio-2-deoxy-D-glucopyranose 6-phosphate(1-) + ADP <-> ATP + 2-ammonio-2-deoxy-D-glucopyranose  (intracellular)
   Genes: Spico_1061
   KEGG R01961

16. acetyl-CoA:D-glucosamine-6-phosphate N-acetyltransferase (MNXR375_i), EC 2.3.1.4
   H(+) + CoA + N-acetyl-D-glucosamine 6-phosphate <-> acetyl-CoA(4-) + 2-ammonio-2-deoxy-D-glucopyranose 6-phosphate(1-)  (intracellular)
   Genes: Spico_1850
   KEGG R02058

17. Phosphoenolpyruvate:UDP-N-acetyl-D-glucosamine 1-carboxyvinyl-transferase (MNXR55980_i), EC 2.5.1.7
   UDP-N-acetyl-alpha-D-glucosamine(2-) + phosphoenolpyruvate <-> UDP-N-acetyl-3-O-(1-carboxylatovinyl)-alpha-D-glucosamine + phosphate  (intracellular)
   Genes: Spico_0027
   KEGG R00660

18. UDP-N-acetylmuramate:NADP+ oxidoreductase (MNXR56251_i), EC 1.1.1.158
   H(+) + NADH(2-) + UDP-N-acetyl-3-O-(1-carboxylatovinyl)-alpha-D-glucosamine <-> UDP-N-acetyl-alpha-D-muramate + NAD(+)  (intracellular)
   Genes: Spico_0378
   KEGG R03191

19. UDP-N-acetylmuramate:NADP+ oxidoreductase (MNXR55988_i), EC 1.1.1.158
   H(+) + UDP-N-acetyl-3-O-(1-carboxylatovinyl)-alpha-D-glucosamine + NADPH <-> NADP(+) + UDP-N-acetyl-alpha-D-muramate  (intracellular)
   Genes: Spico_0378
   KEGG R03192

20. chitobiose N-acetylglucosaminohydrolase (MNXR5635_i), EC 3.2.1.52
   N,N'-diacetylchitobiose + H2O <-> 2 N-acetyl-D-glucosamine  (intracellular)
   Genes: Spico_0897
   KEGG R00022, R06141

21. D-xylose xylohydrolase (MNXR14817_i), EC 3.2.1.37
   H2O + 1,4-beta-D-Xylan <-> D-xylose + 1,4-beta-D-Xylan  (intracellular)
   Genes: Spico_0671
   KEGG R01433, R06203

22. alpha-L-arabinan arabinofuranohydrolase (MNXR14886_i), EC 3.2.1.55
   H2O + Arabinan <-> L-arabinopyranose + Arabinan  (intracellular)
   Genes: Spico_0340
   KEGG R01762